# 2-Oxocarboxylic acid metabolism - Marinobacter sp. NP-4(2019)
KEGG pathway manp01210
Organism: Marinobacter sp. NP-4(2019) (Prokaryotes > Bacteria > other Gammaproteobacteria > Marinobacter)
The steps and any description are KEGG's general ones. This genome's genes are matched to them by orthology.
Class: Pathway map

## Valine/isoleucine biosynthesis, pyruvate => valine / 2-oxobutanoate => isoleucine (module M00019, complete in this genome)
1. Pyruvate => (S)-2-Acetolactate. (S)-2-Acetolactate + CO2 <=> 2 Pyruvate (R00226, EC 2.2.1.6). Catalysed by acetolactate synthase I/II/III large subunit: EHN06_04715, EHN06_06890, EHN06_10295, EHN06_17320; acetolactate synthase I/III small subunit: ilvN (EHN06_04720); acetolactate synthase II small subunit: EHN06_06885.
2. (S)-2-Acetolactate <=> 3-Hydroxy-3-methyl-2-oxobutanoic acid (R05071, EC 1.1.1.86). Catalysed by ketol-acid reductoisomerase: ilvC (EHN06_04725).
3. 3-Hydroxy-3-methyl-2-oxobutanoic acid => (R)-2,3-Dihydroxy-3-methylbutanoate. (R)-2,3-Dihydroxy-3-methylbutanoate + NADP+ <=> 3-Hydroxy-3-methyl-2-oxobutanoic acid + NADPH + H+ (R04440, EC 1.1.1.86). Catalysed by ketol-acid reductoisomerase: ilvC.
  Alternative to steps 2-3: (S)-2-Acetolactate => (R)-2,3-Dihydroxy-3-methylbutanoate. (R)-2,3-Dihydroxy-3-methylbutanoate + NADP+ <=> (S)-2-Acetolactate + NADPH + H+ (R04439, EC 1.1.1.86). Catalysed by ketol-acid reductoisomerase: ilvC.
4. (R)-2,3-Dihydroxy-3-methylbutanoate => 3-Methyl-2-oxobutanoic acid. (R)-2,3-Dihydroxy-3-methylbutanoate <=> 3-Methyl-2-oxobutanoic acid + H2O (R04441, EC 4.2.1.9). Catalysed by dihydroxy-acid dehydratase: EHN06_05050, ilvD (EHN06_18510).
5. 3-Methyl-2-oxobutanoic acid <=> L-Valine. L-Valine + 2-Oxoglutarate <=> 3-Methyl-2-oxobutanoic acid + L-Glutamate (R01214, EC 2.6.1.42). Catalysed by branched-chain amino acid aminotransferase: EHN06_04200.
6. New starting compound: 2-Oxobutanoate => (S)-2-Aceto-2-hydroxybutanoate. Pyruvate + 2-Oxobutanoate <=> (S)-2-Aceto-2-hydroxybutanoate + CO2 (R08648, EC 2.2.1.6). Catalysed by acetolactate synthase I/II/III large subunit: EHN06_04715, EHN06_06890, EHN06_10295, EHN06_17320; acetolactate synthase I/III small subunit: ilvN; acetolactate synthase II small subunit: EHN06_06885.
7. (S)-2-Aceto-2-hydroxybutanoate <=> (R)-3-Hydroxy-3-methyl-2-oxopentanoate (R05069, EC 1.1.1.86). Catalysed by ketol-acid reductoisomerase: ilvC.
8. (R)-3-Hydroxy-3-methyl-2-oxopentanoate => (R)-2,3-Dihydroxy-3-methylpentanoate. (R)-2,3-Dihydroxy-3-methylpentanoate + NADP+ <=> (R)-3-Hydroxy-3-methyl-2-oxopentanoate + NADPH + H+ (R05068, EC 1.1.1.86). Catalysed by ketol-acid reductoisomerase: ilvC.
9. (R)-2,3-Dihydroxy-3-methylpentanoate => (S)-3-Methyl-2-oxopentanoic acid. (R)-2,3-Dihydroxy-3-methylpentanoate <=> (S)-3-Methyl-2-oxopentanoic acid + H2O (R05070, EC 4.2.1.9). Catalysed by dihydroxy-acid dehydratase: EHN06_05050, ilvD.
10. (S)-3-Methyl-2-oxopentanoic acid <=> L-Isoleucine. L-Isoleucine + 2-Oxoglutarate <=> (S)-3-Methyl-2-oxopentanoic acid + L-Glutamate (R02199, EC 2.6.1.42). Catalysed by branched-chain amino acid aminotransferase: EHN06_04200.

## Citrate cycle, first carbon oxidation, oxaloacetate => 2-oxoglutarate (module M00010, complete in this genome)
1. Oxaloacetate + Acetyl-CoA => Citrate. Citrate + CoA <=> Acetyl-CoA + H2O + Oxaloacetate (R00351, EC 2.3.3.1, 2.3.3.5). Catalysed by citrate synthase: gltA (EHN06_09365), EHN06_10285, EHN06_10290; 2-methylcitrate synthase: EHN06_11615.
2. Citrate => Isocitrate. Citrate <=> cis-Aconitate + H2O (R01325, EC 4.2.1.3). Catalysed by aconitate hydratase 2 / 2-methylisocitrate dehydratase: EHN06_12690; aconitate hydratase A / 2-methylisocitrate dehydratase: acnA (EHN06_18790). Then: Isocitrate <=> cis-Aconitate + H2O (R01900, EC 4.2.1.3). Catalysed by aconitate hydratase 2 / 2-methylisocitrate dehydratase: EHN06_12690; aconitate hydratase A / 2-methylisocitrate dehydratase: acnA. Alternatively: Citrate <=> Isocitrate (R01324, EC 4.2.1.3). Catalysed by aconitate hydratase 2 / 2-methylisocitrate dehydratase: EHN06_12690; aconitate hydratase A / 2-methylisocitrate dehydratase: acnA.
3. Isocitrate => 2-Oxoglutarate. Isocitrate + NADP+ <=> Oxalosuccinate + NADPH + H+ (R01899, EC 1.1.1.42). Catalysed by isocitrate dehydrogenase: EHN06_00550. Then: Oxalosuccinate <=> 2-Oxoglutarate + CO2 (R00268, EC 1.1.1.42). Catalysed by isocitrate dehydrogenase: EHN06_00550. Alternatively: Isocitrate + NADP+ <=> 2-Oxoglutarate + CO2 + NADPH + H+ (R00267, EC 1.1.1.42). Catalysed by isocitrate dehydrogenase: EHN06_00550.

## Leucine biosynthesis, 2-oxoisovalerate => 2-oxoisocaproate (module M00432, complete in this genome)
1. 3-Methyl-2-oxobutanoic acid + Acetyl-CoA => alpha-Isopropylmalate. alpha-Isopropylmalate + CoA <=> Acetyl-CoA + 3-Methyl-2-oxobutanoic acid + H2O (R01213, EC 2.3.3.13). Catalysed by 2-isopropylmalate synthase: EHN06_04770, leuA (EHN06_11860).
2. alpha-Isopropylmalate => (2R,3S)-3-Isopropylmalate. alpha-Isopropylmalate <=> 2-Isopropylmaleate + H2O (R03968, EC 4.2.1.33). Catalysed by 3-isopropylmalate/(R)-2-methylmalate dehydratase large subunit: leuC (EHN06_11110); 3-isopropylmalate/(R)-2-methylmalate dehydratase small subunit: leuD (EHN06_11105). Then: (2R,3S)-3-Isopropylmalate <=> 2-Isopropylmaleate + H2O (R04001, EC 4.2.1.33). Catalysed by 3-isopropylmalate/(R)-2-methylmalate dehydratase large subunit: leuC; 3-isopropylmalate/(R)-2-methylmalate dehydratase small subunit: leuD.
3. (2R,3S)-3-Isopropylmalate => 4-Methyl-2-oxopentanoate. (2R,3S)-3-Isopropylmalate + NAD+ <=> (2S)-2-Isopropyl-3-oxosuccinate + NADH + H+ (R04426, EC 1.1.1.85). Catalysed by 3-isopropylmalate dehydrogenase: leuB (EHN06_11100). Then: 4-Methyl-2-oxopentanoate + CO2 <=> (2S)-2-Isopropyl-3-oxosuccinate (R01652). Non-enzymatic.

## Ectoine biosynthesis, aspartate => ectoine (module M00033, complete in this genome)
1. L-Aspartate => 4-Phospho-L-aspartate. ATP + L-Aspartate <=> ADP + 4-Phospho-L-aspartate (R00480, EC 2.7.2.4). Catalysed by aspartate kinase: EHN06_01070, EHN06_08295.
2. 4-Phospho-L-aspartate => L-Aspartate 4-semialdehyde. L-Aspartate 4-semialdehyde + Orthophosphate + NADP+ <=> 4-Phospho-L-aspartate + NADPH + H+ (R02291, EC 1.2.1.11). Catalysed by aspartate-semialdehyde dehydrogenase: asd (EHN06_11095).
3. L-Aspartate 4-semialdehyde => L-2,4-Diaminobutanoate. L-Glutamate + L-Aspartate 4-semialdehyde <=> 2-Oxoglutarate + L-2,4-Diaminobutanoate (R06977, EC 2.6.1.76). Catalysed by diaminobutyrate-2-oxoglutarate transaminase: ectB (EHN06_01065).
4. L-2,4-Diaminobutanoate => N(gamma)-Acetyldiaminobutyrate. L-2,4-Diaminobutanoate + Acetyl-CoA <=> N(gamma)-Acetyldiaminobutyrate + CoA (R06978, EC 2.3.1.178). Catalysed by L-2,4-diaminobutyric acid acetyltransferase: ectA (EHN06_01060).
5. N(gamma)-Acetyldiaminobutyrate => Ectoine. N(gamma)-Acetyldiaminobutyrate <=> H2O + Ectoine (R06979, EC 4.2.1.108). Catalysed by L-ectoine synthase: EHN06_00490.

## Ornithine biosynthesis, glutamate => ornithine (module M00028, partly present)
1. L-Glutamate => N-Acetyl-L-glutamate. Acetyl-CoA + L-Glutamate <=> CoA + N-Acetyl-L-glutamate (R00259, EC 2.3.1.1). Catalysed by glutamate N-acetyltransferase / amino-acid N-acetyltransferase: argJ (EHN06_04955); amino-acid N-acetyltransferase: EHN06_18245.
2. N-Acetyl-L-glutamate => N-Acetyl-L-glutamate 5-phosphate. Reaction R02649. No gene is listed for this step.
3. N-Acetyl-L-glutamate 5-phosphate => N-Acetyl-L-glutamate 5-semialdehyde. N-Acetyl-L-glutamate 5-semialdehyde + Orthophosphate + NADP+ <=> N-Acetyl-L-glutamate 5-phosphate + NADPH + H+ (R03443, EC 1.2.1.38). Catalysed by N-acetyl-gamma-glutamyl-phosphate reductase: EHN06_03795.
4. N-Acetyl-L-glutamate 5-semialdehyde => N-Acetylornithine. Reaction R02283. No gene is listed for this step.
5. N-Acetylornithine => L-Ornithine. N-Acetylornithine + L-Glutamate <=> L-Ornithine + N-Acetyl-L-glutamate (R02282, EC 2.3.1.35). Catalysed by glutamate N-acetyltransferase / amino-acid N-acetyltransferase: argJ.

## Isoleucine biosynthesis, pyruvate => 2-oxobutanoate (module M00535, partly present)
1. Pyruvate => (R)-2-Methylmalate. Reaction R07399. No gene is listed for this step.
2. (R)-2-Methylmalate => 2-Methylmaleate. (R)-2-Methylmalate <=> 2-Methylmaleate + H2O (R03896, EC 4.2.1.35). Catalysed by 3-isopropylmalate/(R)-2-methylmalate dehydratase large subunit: leuC; 3-isopropylmalate/(R)-2-methylmalate dehydratase small subunit: leuD.
3. 2-Methylmaleate => D-erythro-3-Methylmalate. 2-Methylmaleate + H2O <=> D-erythro-3-Methylmalate (R03898, EC 4.2.1.35). Catalysed by 3-isopropylmalate/(R)-2-methylmalate dehydratase large subunit: leuC; 3-isopropylmalate/(R)-2-methylmalate dehydratase small subunit: leuD.
4. D-erythro-3-Methylmalate => 2-Oxobutanoate. 2-Oxobutanoate + CO2 + NADH + H+ <=> D-erythro-3-Methylmalate + NAD+ (R00994, EC 1.1.1.85). Catalysed by 3-isopropylmalate dehydrogenase: leuB.

## Further reactions
  2-Oxoglutarate <=> L-Glutamate. L-Alanine + 2-Oxoglutarate <=> Pyruvate + L-Glutamate (R00258, EC 2.6.1.2). Catalysed by alanine-synthesizing transaminase: EHN06_12065.
  Links 2-Oxoglutarate + L-Phenylalanine and L-Glutamate + Phenylpyruvate. L-Phenylalanine + 2-Oxoglutarate <=> Phenylpyruvate + L-Glutamate (R00694, EC 2.6.1.1). Catalysed by aspartate aminotransferase: EHN06_08475, EHN06_18010.
  Links 2-Oxoglutarate + L-Tyrosine and L-Glutamate + 3-(4-Hydroxyphenyl)pyruvate. L-Tyrosine + 2-Oxoglutarate <=> 3-(4-Hydroxyphenyl)pyruvate + L-Glutamate (R00734, EC 2.6.1.1). Catalysed by aspartate aminotransferase: EHN06_08475, EHN06_18010.
  2-Oxoglutarate => Succinyl-CoA. 2-Oxoglutarate + CoA + NAD+ <=> Succinyl-CoA + CO2 + NADH + H+ (R08549, EC 1.2.1.105). Catalysed by 2-oxoglutarate dehydrogenase E1 component: EHN06_09390; dihydrolipoyl dehydrogenase: lpdA (EHN06_09400), EHN06_17965; 2-oxoglutarate dehydrogenase E2 component (dihydrolipoamide succinyltransferase): odhB (EHN06_09395).
  2-Oxoadipate => Glutaryl-CoA. 2-Oxoadipate + CoA + NAD+ <=> Glutaryl-CoA + CO2 + NADH + H+ (R01933, EC 1.2.1.-). Catalysed by dihydrolipoyl dehydrogenase: lpdA, EHN06_17965; 2-oxoglutarate dehydrogenase E2 component (dihydrolipoamide succinyltransferase): odhB.
  Pyruvate => Acetyl-CoA. Pyruvate + CoA + NAD+ <=> Acetyl-CoA + CO2 + NADH + H+ (R00209, EC 1.2.1.104). Catalysed by dihydrolipoyl dehydrogenase: lpdA, EHN06_17965; pyruvate dehydrogenase E2 component (dihydrolipoyllysine-residue acetyltransferase): aceF (EHN06_17040).
  3-Methyl-2-oxobutanoic acid => 2-Methylpropanoyl-CoA. 3-Methyl-2-oxobutanoic acid + CoA + NAD+ <=> 2-Methylpropanoyl-CoA + CO2 + NADH + H+ (R01210, EC 1.2.1.25). Catalysed by 2-oxoisovalerate dehydrogenase E1 component subunit alpha: EHN06_03080, pdhA (EHN06_06070); 2-oxoisovalerate dehydrogenase E1 component subunit beta: EHN06_03075, EHN06_06075; dihydrolipoyl dehydrogenase: lpdA, EHN06_17965; 2-oxoisovalerate dehydrogenase E2 component (dihydrolipoyl transacylase): EHN06_03070, EHN06_06080.
  2-Oxobutanoate <=> (S)-2-Aminobutanoate. (S)-2-Aminobutanoate + 2-Oxoglutarate <=> 2-Oxobutanoate + L-Glutamate (R10991, EC 2.6.1.42). Catalysed by branched-chain amino acid aminotransferase: EHN06_04200.
  (S)-3-Methyl-2-oxopentanoic acid => (S)-2-Methylbutanoyl-CoA. (S)-3-Methyl-2-oxopentanoic acid + CoA + NAD+ <=> (S)-2-Methylbutanoyl-CoA + CO2 + NADH + H+ (R03171, EC 1.2.1.25). Catalysed by 2-oxoisovalerate dehydrogenase E1 component subunit alpha: EHN06_03080, pdhA; 2-oxoisovalerate dehydrogenase E1 component subunit beta: EHN06_03075, EHN06_06075; dihydrolipoyl dehydrogenase: lpdA, EHN06_17965; 2-oxoisovalerate dehydrogenase E2 component (dihydrolipoyl transacylase): EHN06_03070, EHN06_06080.
  Oxaloacetate <=> L-Aspartate. L-Aspartate + 2-Oxoglutarate <=> Oxaloacetate + L-Glutamate (R00355, EC 2.6.1.1). Catalysed by aspartate aminotransferase: EHN06_08475, EHN06_18010.
  alpha-Isopropylmalate => (2R,3S)-3-Isopropylmalate. (2R,3S)-3-Isopropylmalate <=> alpha-Isopropylmalate (R10170, EC 4.2.1.33). Catalysed by 3-isopropylmalate/(R)-2-methylmalate dehydratase large subunit: leuC; 3-isopropylmalate/(R)-2-methylmalate dehydratase small subunit: leuD.
  (2R,3S)-3-Isopropylmalate => 4-Methyl-2-oxopentanoate. (2R,3S)-3-Isopropylmalate + NAD+ <=> 4-Methyl-2-oxopentanoate + CO2 + NADH + H+ (R10052, EC 1.1.1.85). Catalysed by 3-isopropylmalate dehydrogenase: leuB.
  4-Methyl-2-oxopentanoate <=> L-Leucine. L-Leucine + 2-Oxoglutarate <=> 4-Methyl-2-oxopentanoate + L-Glutamate (R01090, EC 2.6.1.42). Catalysed by branched-chain amino acid aminotransferase: EHN06_04200.
  4-Methyl-2-oxopentanoate => 3-Methylbutanoyl-CoA. 4-Methyl-2-oxopentanoate + CoA + NAD+ <=> 3-Methylbutanoyl-CoA + CO2 + NADH + H+ (R01651, EC 1.2.1.25). Catalysed by 2-oxoisovalerate dehydrogenase E1 component subunit alpha: EHN06_03080, pdhA; 2-oxoisovalerate dehydrogenase E1 component subunit beta: EHN06_03075, EHN06_06075; dihydrolipoyl dehydrogenase: lpdA, EHN06_17965; 2-oxoisovalerate dehydrogenase E2 component (dihydrolipoyl transacylase): EHN06_03070, EHN06_06080.
  2-(2'-Methylthio)ethylmalic acid <=> 3-(2'-Methylthio)ethylmalic acid (R08620, EC 4.2.1.170). Catalysed by 3-isopropylmalate/(R)-2-methylmalate dehydratase large subunit: leuC.
  Links 2-Oxo-5-methylthiopentanoic acid and Homomethionine. 2-Oxo-5-methylthiopentanoic acid + L-Amino acid <=> Homomethionine + 2-Oxo acid (R08622, EC 2.6.1.-). Catalysed by branched-chain amino acid aminotransferase: EHN06_04200.
  2-(3'-Methylthio)propylmalic acid <=> 3-(3'-Methylthio)propylmalic acid (R08624, EC 4.2.1.170). Catalysed by 3-isopropylmalate/(R)-2-methylmalate dehydratase large subunit: leuC.
  Links 2-Oxo-6-methylthiohexanoic acid and Dihomomethionine. 2-Oxo-6-methylthiohexanoic acid + L-Amino acid <=> Dihomomethionine + 2-Oxo acid (R08626, EC 2.6.1.-). Catalysed by branched-chain amino acid aminotransferase: EHN06_04200.
  2-(4'-Methylthio)butylmalic acid <=> 3-(4'-Methylthio)butylmalic acid (R08628, EC 4.2.1.170). Catalysed by 3-isopropylmalate/(R)-2-methylmalate dehydratase large subunit: leuC.
  2-(5'-Methylthio)pentylmalic acid <=> 3-(5'-Methylthio)pentylmalic acid (R08634, EC 4.2.1.170). Catalysed by 3-isopropylmalate/(R)-2-methylmalate dehydratase large subunit: leuC.
  2-(6'-Methylthio)hexylmalic acid <=> 3-(6'-Methylthio)hexylmalic acid (R08641, EC 4.2.1.170). Catalysed by 3-isopropylmalate/(R)-2-methylmalate dehydratase large subunit: leuC.
  2-(7'-Methylthio)heptylmalic acid <=> 3-(7'-Methylthio)heptylmalic acid (R08645, EC 4.2.1.170). Catalysed by 3-isopropylmalate/(R)-2-methylmalate dehydratase large subunit: leuC.

## Modules complete in this genome
  Valine/isoleucine biosynthesis, pyruvate => valine / 2-oxobutanoate => isoleucine (M00019)
  Ectoine biosynthesis, aspartate => ectoine (M00033)
  Citrate cycle, first carbon oxidation, oxaloacetate => 2-oxoglutarate (M00010)
  Citrate cycle, second carbon oxidation, 2-oxoglutarate => oxaloacetate (M00011)
  Leucine biosynthesis, 2-oxoisovalerate => 2-oxoisocaproate (M00432)
